model_synecho (BioSystemsUM/biomeneco): Valine, leucine and isoleucine biosynthesis
Organism: an organism or community that the file does not name
17 reactions and 11 genes.

- (2S)-2-Isopropyl-3-oxosuccinate + H+ => 4-Methyl-2-oxopentanoate + CO2 in the cytoplasmic. (2S)-2-Isopropyl-3-oxosuccinate => 4-Methyl-2-oxopentanoate + CO2 (EC 1.1.1.85), encoded by WP_010872653.1.
- L-Leucine + 2-Oxoglutarate <=> 4-Methyl-2-oxopentanoate + L-Glutamate in the cytoplasmic. L-Leucine + 2-Oxoglutarate <=> 4-Methyl-2-oxopentanoate + L-Glutamate (EC 2.6.1.42, 2.6.1.67, 2.6.1.6), encoded by WP_010874016.1.
- L-Isoleucine + 2-Oxoglutarate <=> (S)-3-Methyl-2-oxopentanoic acid + L-Glutamate in the cytoplasmic. L-Isoleucine + 2-Oxoglutarate <=> (S)-3-Methyl-2-oxopentanoic acid + L-Glutamate (EC 2.6.1.42), encoded by WP_010874016.1.
- L-Valine + 2-Oxoglutarate <=> L-Glutamate + 3-Methyl-2-oxobutanoic acid in the cytoplasmic. L-Valine + 2-Oxoglutarate <=> 3-Methyl-2-oxobutanoic acid + L-Glutamate (EC 2.6.1.42, 2.6.1.6), encoded by WP_010874016.1.
- alpha-Isopropylmalate + CoA + H+ => H2O + 3-Methyl-2-oxobutanoic acid + Acetyl-CoA in the cytoplasmic. Acetyl-CoA + 3-Methyl-2-oxobutanoic acid + H2O => alpha-Isopropylmalate + CoA (EC 2.3.3.13), encoded by WP_010873307.1.
- L-Threonine => 2-Oxobutanoate + Ammonia in the cytoplasmic. L-Threonine => 2-Oxobutanoate + Ammonia (EC 4.3.1.19), encoded by WP_010872036.1.
- 2-Oxobutanoate + Pyruvate + H+ <=> (S)-2-Aceto-2-hydroxybutanoate + CO2 in the cytoplasmic. Pyruvate + 2-Oxobutanoate <=> (S)-2-Aceto-2-hydroxybutanoate + CO2 (EC 2.2.1.6), encoded by WP_014407139.1 or WP_010872604.1 or WP_274703325.1.
- (S)-2-Aceto-2-hydroxybutanoate <=> (R)-3-Hydroxy-3-methyl-2-oxopentanoate in the cytoplasmic. (S)-2-Aceto-2-hydroxybutanoate <=> (R)-3-Hydroxy-3-methyl-2-oxopentanoate (EC 1.1.1.86, 5.4.99.3), encoded by WP_014407160.1.
- NADP+ + (R)-2,3-Dihydroxy-3-methylpentanoate <=> NADPH + (R)-3-Hydroxy-3-methyl-2-oxopentanoate + H+ in the cytoplasmic. (R)-2,3-Dihydroxy-3-methylpentanoate + NADP+ <=> (R)-3-Hydroxy-3-methyl-2-oxopentanoate + NADPH + H+ (EC 1.1.1.86), encoded by WP_014407160.1.
- alpha-Isopropylmalate <=> H2O + 2-Isopropylmaleate in the cytoplasmic. alpha-Isopropylmalate <=> 2-Isopropylmaleate + H2O (EC 4.2.1.33), encoded by WP_010874219.1 or WP_010872920.1.
- (2R,3S)-3-Isopropylmalate <=> H2O + 2-Isopropylmaleate in the cytoplasmic. (2R,3S)-3-Isopropylmalate <=> 2-Isopropylmaleate + H2O (EC 4.2.1.33), encoded by WP_010874219.1 or WP_010872920.1.
- (R)-2,3-Dihydroxy-3-methylpentanoate => (S)-3-Methyl-2-oxopentanoic acid + H2O in the cytoplasmic. (R)-2,3-Dihydroxy-3-methylpentanoate => (S)-3-Methyl-2-oxopentanoic acid + H2O (EC 4.2.1.9), encoded by WP_010874288.1.
- 2 Pyruvate + H+ => (S)-2-Acetolactate + CO2 in the cytoplasmic. 2 Pyruvate => (S)-2-Acetolactate + CO2 (EC 2.2.1.6), encoded by WP_274703325.1 or WP_014407139.1 or WP_010872604.1.
- (S)-2-Acetolactate <=> 3-Hydroxy-3-methyl-2-oxobutanoic acid in the cytoplasmic. (S)-2-Acetolactate <=> 3-Hydroxy-3-methyl-2-oxobutanoic acid (EC 1.1.1.86, 5.4.99.3), encoded by WP_014407160.1.
- NADPH + 3-Hydroxy-3-methyl-2-oxobutanoic acid + H+ => NADP+ + (R)-2,3-Dihydroxy-3-methylbutanoate in the cytoplasmic. NADPH + H+ + 3-Hydroxy-3-methyl-2-oxobutanoic acid => (R)-2,3-Dihydroxy-3-methylbutanoate + NADP+ (EC 1.1.1.86), encoded by WP_014407160.1.
- (R)-2,3-Dihydroxy-3-methylbutanoate => H2O + 3-Methyl-2-oxobutanoic acid in the cytoplasmic. (R)-2,3-Dihydroxy-3-methylbutanoate => 3-Methyl-2-oxobutanoic acid + H2O (EC 4.2.1.9), encoded by WP_010874288.1.
- (2S)-2-Isopropyl-3-oxosuccinate + NADH + H+ => (2R,3S)-3-Isopropylmalate + NAD+ in the cytoplasmic. (2S)-2-Isopropyl-3-oxosuccinate + NADH + H+ => NAD+ + (2R,3S)-3-Isopropylmalate (EC 1.1.1.85), encoded by WP_010872653.1.

Genes: WP_010872653.1, WP_014407160.1, WP_010874288.1, WP_010874219.1, WP_010872920.1, WP_010873307.1, WP_010872036.1, WP_014407139.1, WP_010872604.1, WP_274703325.1, WP_010874016.1